One subsystem of EMBL GEMs Bacillus testis SIT10, a genome-scale metabolic model of Bacillus testis SIT10: 96 reactions and 15 genes.
The model file names no subsystems; reactions are grouped by the subsystem or pathway that their identifiers have in BiGG, VMH, KEGG or MetaCyc, so a group may be only a fragment of its pathway.

- Dodecanoyl-ACP (n-C12:0ACP) + H+ + Phosphate => Acyl carrier protein + Dodecanoly-phosphate (n-C12:0) in the cytosol. Acyl-(acyl carrier protein):phosphate acyltransferase (C12:0), encoded by WP_050614743.1.
- Dodecanoly-phosphate (n-C12:0) + Glycerol 3-phosphate => 1-dodecanoyl-sn-glycerol 3-phosphate + H+ + Phosphate in the cytosol. Acyl-phosphate:glycerol-3-phosphate acyltransferase (C12:0), encoded by WP_050614908.1.
- 1-dodecanoyl-sn-glycerol 3-phosphate + Dodecanoyl-ACP (n-C12:0ACP) => Acyl carrier protein + 1,2-didodecanoyl-sn-glycerol 3-phosphate in the cytosol. 1-tetradecanoyl-sn-glycerol 3-phosphate O-acyltransferase (n-C12:0) (EC 2.3.1.51), encoded by WP_050615316.1.
- CTP + H+ + 1,2-didodecanoyl-sn-glycerol 3-phosphate => CDP-1,2-didodecanoylglycerol + Diphosphate in the cytosol. CDP-diacylglycerol synthetase (n-C12:0) (EC 2.7.7.41), encoded by WP_050616809.1.
- CDP-1,2-didodecanoylglycerol + L-Serine => CMP + H+ + Phosphatidylserine (didodecanoyl, n-C12:0) in the cytosol. Phosphatidylserine syntase (n-C12:0) (EC 2.7.8.8), encoded by WP_050615119.1 or WP_050615848.1.
- H+ + Phosphatidylserine (didodecanoyl, n-C12:0) => CO2 + Phosphatidylethanolamine (didodecanoyl, n-C12:0) in the cytosol. Phosphatidylserine decarboxylase (n-C12:0) (EC 4.1.1.65), no gene assigned.
- H+ + Myristoyl-ACP (n-C14:0ACP) + Phosphate => Acyl carrier protein + Tetradecanoyl-phosphate (n-C14:0) in the cytosol. Acyl-(acyl carrier protein):phosphate acyltransferase (C14:0), encoded by WP_050614743.1.
- Glycerol 3-phosphate + Tetradecanoyl-phosphate (n-C14:0) => 1-tetradecanoyl-sn-glycerol 3-phosphate + H+ + Phosphate in the cytosol. Acyl-phosphate:glycerol-3-phosphate acyltransferase (C14:0), encoded by WP_050614908.1.
- 1-tetradecanoyl-sn-glycerol 3-phosphate + Myristoyl-ACP (n-C14:0ACP) => Acyl carrier protein + 1,2-ditetradecanoyl-sn-glycerol 3-phosphate in the cytosol. 1-tetradecanoyl-sn-glycerol 3-phosphate O-acyltransferase (n-C14:0) (EC 2.3.1.51), encoded by WP_050615316.1.
- CTP + H+ + 1,2-ditetradecanoyl-sn-glycerol 3-phosphate => CDP-1,2-ditetradecanoylglycerol + Diphosphate in the cytosol. CDP-diacylglycerol synthetase (n-C14:0) (EC 2.7.7.41), encoded by WP_050616809.1.
- CDP-1,2-ditetradecanoylglycerol + Glycerol 3-phosphate => CMP + H+ + Phosphatidylglycerophosphate (ditetradecanoyl, n-C14:0) in the cytosol. Phosphatidylglycerol synthase (n-C14:0), no gene assigned.
- H+ + Phosphate + Cis-tetradec-7-enoyl-[acyl-carrier protein] (n-C14:1) => Acyl carrier protein + Tetradecanoyl-phosphate (n-C14:1) in the cytosol. Acyl-(acyl carrier protein):phosphate acyltransferase (C14:1), encoded by WP_050614743.1.
- Glycerol 3-phosphate + Tetradecanoyl-phosphate (n-C14:1) => 1-tetradec-7-enoyl-sn-glycerol 3-phosphate + H+ + Phosphate in the cytosol. Acyl-phosphate:glycerol-3-phosphate acyltransferase (C14:1), encoded by WP_050614908.1.
- 1-tetradec-7-enoyl-sn-glycerol 3-phosphate + Cis-tetradec-7-enoyl-[acyl-carrier protein] (n-C14:1) => Acyl carrier protein + 1,2-ditetradec-7-enoyl-sn-glycerol 3-phosphate in the cytosol. 1-tetradec-7-enoyl-sn-glycerol 3-phosphate O-acyltransferase (n-C14:1) (EC 2.3.1.51), no gene assigned.
- H+ + Palmitoyl-ACP (n-C16:0ACP) + Phosphate => Acyl carrier protein + Hexadecanoyl-phosphate (n-C16:0) in the cytosol. Acyl-(acyl carrier protein):phosphate acyltransferase (C16:0), encoded by WP_050614743.1.
- Glycerol 3-phosphate + Hexadecanoyl-phosphate (n-C16:0) => 1-hexadecanoyl-sn-glycerol 3-phosphate + H+ + Phosphate in the cytosol. Acyl-phosphate:glycerol-3-phosphate acyltransferase (C16:0), encoded by WP_050614908.1.
- 1-hexadecanoyl-sn-glycerol 3-phosphate + Palmitoyl-ACP (n-C16:0ACP) => Acyl carrier protein + 1,2-dihexadecanoyl-sn-glycerol 3-phosphate in the cytosol. 1-hexadecanoyl-sn-glycerol 3-phosphate O-acyltransferase (n-C16:0) (EC 2.3.1.51), encoded by WP_050615316.1 or WP_050615445.1.
- CTP + H+ + 1,2-dihexadecanoyl-sn-glycerol 3-phosphate => CDP-1,2-dihexadecanoylglycerol + Diphosphate in the cytosol. CDP-diacylglycerol synthetase (n-C16:0) (EC 2.7.7.41), encoded by WP_050616809.1.
- CDP-1,2-dihexadecanoylglycerol + L-Serine => CMP + H+ + Phosphatidylserine (dihexadecanoyl, n-C16:0) in the cytosol. Phosphatidylserine syntase (n-C16:0) (EC 2.7.8.8), encoded by WP_050615119.1 or WP_050615848.1.
- H+ + Phosphatidylserine (dihexadecanoyl, n-C16:0) => CO2 + Phosphatidylethanolamine (dihexadecanoyl, n-C16:0) in the cytosol. Phosphatidylserine decarboxylase (n-C16:0) (EC 4.1.1.65), no gene assigned.
- H+ + Cis-hexadec-9-enoyl-[acyl-carrier protein] (n-C16:1) + Phosphate => Acyl carrier protein + Hexadecanoyl-phosphate (n-C16:1) in the cytosol. Acyl-(acyl carrier protein):phosphate acyltransferase (C16:1), encoded by WP_050614743.1.
- Glycerol 3-phosphate + Hexadecanoyl-phosphate (n-C16:1) => 1-hexadec-9-enoyl-sn-glycerol 3-phosphate + H+ + Phosphate in the cytosol. Acyl-phosphate:glycerol-3-phosphate acyltransferase (C16:1), encoded by WP_050614908.1.
- 1-hexadec-9-enoyl-sn-glycerol 3-phosphate + Cis-hexadec-9-enoyl-[acyl-carrier protein] (n-C16:1) => Acyl carrier protein + 1,2-dihexadec-9-enoyl-sn-glycerol 3-phosphate in the cytosol. 1-hexadec-7-enoyl-sn-glycerol 3-phosphate O-acyltransferase (n-C16:1) (EC 2.3.1.51), encoded by WP_050615316.1 or WP_050615445.1.
- CTP + H+ + 1,2-dihexadec-9-enoyl-sn-glycerol 3-phosphate => CDP-1,2-dihexadec-9-enoylglycerol + Diphosphate in the cytosol. CDP-diacylglycerol synthetase (n-C16:1) (EC 2.7.7.41), encoded by WP_050616809.1.
- CDP-1,2-dihexadec-9-enoylglycerol + Glycerol 3-phosphate => CMP + H+ + Phosphatidylglycerophosphate (dihexadec-9-enoyl, n-C16:1) in the cytosol. Phosphatidylglycerol synthase (n-C16:1) (EC 2.7.8.5), no gene assigned.
- H+ + Octadecanoyl-ACP (n-C18:0ACP) + Phosphate => Acyl carrier protein + Octadecanoyl-phosphate (n-C18:0) in the cytosol. Acyl-(acyl carrier protein):phosphate acyltransferase (C18:0), encoded by WP_050614743.1.
- Glycerol 3-phosphate + Octadecanoyl-phosphate (n-C18:0) => 1-octadecanoyl-sn-glycerol 3-phosphate + H+ + Phosphate in the cytosol. Acyl-phosphate:glycerol-3-phosphate acyltransferase (C18:0), encoded by WP_050614908.1.
- 1-octadecanoyl-sn-glycerol 3-phosphate + Octadecanoyl-ACP (n-C18:0ACP) => Acyl carrier protein + 1,2-dioctadecanoyl-sn-glycerol 3-phosphate in the cytosol. 1-octadecanoyl-sn-glycerol 3-phosphate O-acyltransferase (n-C18:0) (EC 2.3.1.51), encoded by WP_050615316.1 or WP_050615445.1.
- CTP + H+ + 1,2-dioctadecanoyl-sn-glycerol 3-phosphate => CDP-1,2-dioctadecanoylglycerol + Diphosphate in the cytosol. CDP-diacylglycerol synthetase (n-C18:0) (EC 2.7.7.41), encoded by WP_050616809.1.
- CDP-1,2-dioctadecanoylglycerol + L-Serine => CMP + H+ + Phosphatidylserine (dioctadecanoyl, n-C18:0) in the cytosol. Phosphatidylserine syntase (n-C18:0) (EC 2.7.8.8), encoded by WP_050615119.1 or WP_050615848.1.
- H+ + Phosphatidylserine (dioctadecanoyl, n-C18:0) => CO2 + Phosphatidylethanolamine (dioctadecanoyl, n-C18:0) in the cytosol. Phosphatidylserine decarboxylase (n-C18:0) (EC 4.1.1.65), no gene assigned.
- H+ + Cis-octadec-11-enoyl-[acyl-carrier protein] (n-C18:1) + Phosphate => Acyl carrier protein + Octadecanoyl-phosphate (n-C18:1) in the cytosol. Acyl-(acyl carrier protein):phosphate acyltransferase (C18:1), encoded by WP_050614743.1.
- Glycerol 3-phosphate + Octadecanoyl-phosphate (n-C18:1) => 1-octadec-11-enoyl-sn-glycerol 3-phosphate + H+ + Phosphate in the cytosol. Acyl-phosphate:glycerol-3-phosphate acyltransferase (C18:1), encoded by WP_050614908.1.
- 1-octadec-11-enoyl-sn-glycerol 3-phosphate + Cis-octadec-11-enoyl-[acyl-carrier protein] (n-C18:1) => Acyl carrier protein + 1,2-dioctadec-11-enoyl-sn-glycerol 3-phosphate in the cytosol. 1-octadec-7-enoyl-sn-glycerol 3-phosphate O-acyltransferase (n-C18:1) (EC 2.3.1.51), encoded by WP_050615316.1 or WP_050615445.1.
- CTP + H+ + 1,2-dioctadec-11-enoyl-sn-glycerol 3-phosphate => CDP-1,2-dioctadec-11-enoylglycerol + Diphosphate in the cytosol. CDP-diacylglycerol synthetase (n-C18:1) (EC 2.7.7.41), encoded by WP_050616809.1.
- CDP-1,2-dioctadec-11-enoylglycerol + Glycerol 3-phosphate => CMP + H+ + Phosphatidylglycerophosphate (dioctadec-11-enoyl, n-C18:1) in the cytosol. Phosphatidylglycerol synthase (n-C18:1) (EC 2.7.8.5), no gene assigned.
- CDP-1,2-dioctadec-11-enoylglycerol + L-Serine => CMP + H+ + Phosphatidylserine (dioctadec-11-enoyl, n-C18:1) in the cytosol. Phosphatidylserine syntase (n-C18:1) (EC 2.7.8.8), encoded by WP_050615119.1 or WP_050615848.1.
- H+ + Phosphatidylserine (dioctadec-11-enoyl, n-C18:1) => CO2 + Phosphatidylethanolamine (dioctadec-11-enoyl, n-C18:1) in the cytosol. Phosphatidylserine decarboxylase (n-C18:1) (EC 4.1.1.65), no gene assigned.
- Acetol + H+ + Nicotinamide adenine dinucleotide - reduced => (R)-Propane-1,2-diol + Nicotinamide adenine dinucleotide in the cytosol. Aldose reductase (acetol), encoded by WP_050615980.1.
- 2-dodecanoyl-sn-glycerol 3-phosphate + H2O => Dodecanoate (n-C12:0) + Glycerol 3-phosphate + 2 H+ in the cytosol. Lysophospholipase L2 (2-acylglycerophosphotidate, n-C12:0) (EC 3.1.1.5), no gene assigned.
- Dodecanoyl-ACP (n-C12:0ACP) + Glycerol 3-phosphate => 1-dodecanoyl-sn-glycerol 3-phosphate + Acyl carrier protein in the cytosol. Glycerol-3-phosphate acyltransferase (C12:0) (EC 2.3.1.15), encoded by WP_050614743.1.
- Glycerol 3-phosphate + Myristoyl-ACP (n-C14:0ACP) => 1-tetradecanoyl-sn-glycerol 3-phosphate + Acyl carrier protein in the cytosol. Glycerol-3-phosphate acyltransferase (C14:0) (EC 2.3.1.15), encoded by WP_050614743.1.
- Glycerol 3-phosphate + Palmitoyl-ACP (n-C16:0ACP) => 1-hexadecanoyl-sn-glycerol 3-phosphate + Acyl carrier protein in the cytosol. Glycerol-3-phosphate acyltransferase (C16:0) (EC 2.3.1.15), encoded by WP_050614743.1.
- Glycerol 3-phosphate + Cis-hexadec-9-enoyl-[acyl-carrier protein] (n-C16:1) => 1-hexadec-9-enoyl-sn-glycerol 3-phosphate + Acyl carrier protein in the cytosol. Glycerol-3-phosphate acyltransferase (C16:1) (EC 2.3.1.15), encoded by WP_050614743.1.
- Glycerol 3-phosphate + Octadecanoyl-ACP (n-C18:0ACP) => 1-octadecanoyl-sn-glycerol 3-phosphate + Acyl carrier protein in the cytosol. Glycerol-3-phosphate acyltransferase (C18:0) (EC 2.3.1.15), encoded by WP_050614743.1.
- Glycerol 3-phosphate + Cis-octadec-11-enoyl-[acyl-carrier protein] (n-C18:1) => 1-octadec-11-enoyl-sn-glycerol 3-phosphate + Acyl carrier protein in the cytosol. Glycerol-3-phosphate acyltransferase (C18:1) (EC 2.3.1.15), encoded by WP_050614743.1.
- Glycerol 3-phosphate + Nicotinamide adenine dinucleotide <=> Dihydroxyacetone phosphate + H+ + Nicotinamide adenine dinucleotide - reduced in the cytosol. Glycerol-3-phosphate dehydrogenase (NAD) (EC 1.1.1.94), encoded by WP_050616760.1.
- Glycerol 3-phosphate + Menaquinone 7 => Dihydroxyacetone phosphate + Menaquinol 7 in the cytosol. Glycerol 3 phosphate dehydrogenase  menaquinone 7, encoded by WP_050614201.1.
- 2-tetradecanoyl-sn-glycerol 3-phosphate + H2O => Glycerol 3-phosphate + 2 H+ + Tetradecanoate (n-C14:0) in the cytosol. Lysophospholipase L2 (2-acylglycerophosphotidate, n-C14:0) (EC 3.1.1.5), no gene assigned.
- 2-Acyl-sn-glycero-3-phosphoethanolamine (n-C14:0) + ATP + Tetradecanoate (n-C14:0) => AMP + Phosphatidylethanolamine (ditetradecanoyl, n-C14:0) + Diphosphate in the cytosol. 2-acyl-glycerophospho-ethanolamine acyltransferase (n-C14:0), encoded by WP_050613722.1.
- 2-Acyl-sn-glycero-3-phosphoglycerol (n-C14:0) + ATP + Tetradecanoate (n-C14:0) => AMP + Phosphatidylglycerol (ditetradecanoyl, n-C14:0) + Diphosphate in the cytosol. 2-acyl-glycerophospho-glycerol acyltransferase (n-C14:0), encoded by WP_050613722.1.
- 2-tetradec-7-enoyl-sn-glycerol 3-phosphate + H2O => Glycerol 3-phosphate + 2 H+ + Tetradecenoate (n-C14:1) in the cytosol. Lysophospholipase L2 (2-acylglycerophosphotidate, n-C14:1) (EC 3.1.1.5), no gene assigned.
- 2-Acyl-sn-glycero-3-phosphoethanolamine (n-C14:1) + ATP + Tetradecenoate (n-C14:1) => AMP + Phosphatidylethanolamine (ditetradec-7-enoyl, n-C14:1) + Diphosphate in the cytosol. 2-acyl-glycerophospho-ethanolamine acyltransferase (n-C14:1), encoded by WP_050613722.1.
- 2-Acyl-sn-glycero-3-phosphoglycerol (n-C14:1) + ATP + Tetradecenoate (n-C14:1) => AMP + Phosphatidylglycerol (ditetradec-7-enoyl, n-C14:1) + Diphosphate in the cytosol. 2-acyl-glycerophospho-glycerol acyltransferase (n-C14:1), encoded by WP_050613722.1.
- 2-hexadecanoyl-sn-glycerol 3-phosphate + H2O => Glycerol 3-phosphate + 2 H+ + Hexadecanoate (n-C16:0) in the cytosol. Lysophospholipase L2 (2-acylglycerophosphotidate, n-C16:0) (EC 3.1.1.5), no gene assigned.
- 2-Acyl-sn-glycero-3-phosphoethanolamine (n-C16:0) + ATP + Hexadecanoate (n-C16:0) => AMP + Phosphatidylethanolamine (dihexadecanoyl, n-C16:0) + Diphosphate in the cytosol. 2-acyl-glycerophospho-ethanolamine acyltransferase (n-C16:0) (EC 2.3.1.40), encoded by WP_050613722.1.
- 2-Acyl-sn-glycero-3-phosphoglycerol (n-C16:0) + ATP + Hexadecanoate (n-C16:0) => AMP + Phosphatidylglycerol (dihexadecanoyl, n-C16:0) + Diphosphate in the cytosol. 2-acyl-glycerophospho-glycerol acyltransferase (n-C16:0), encoded by WP_050613722.1.
- 2-hexadec-9-enoyl-sn-glycerol 3-phosphate + H2O => Glycerol 3-phosphate + 2 H+ + Hexadecenoate (n-C16:1) in the cytosol. Lysophospholipase L2 (2-acylglycerophosphotidate, n-C16:1), no gene assigned.
- 2-Acyl-sn-glycero-3-phosphoethanolamine (n-C16:1) + ATP + Hexadecenoate (n-C16:1) => AMP + Phosphatidylethanolamine (dihexadec-9enoyl, n-C16:1) + Diphosphate in the cytosol. 2-acyl-glycerophospho-ethanolamine acyltransferase (n-C16:1), encoded by WP_050613722.1.
- 2-Acyl-sn-glycero-3-phosphoglycerol (n-C16:1) + ATP + Hexadecenoate (n-C16:1) => AMP + Phosphatidylglycerol (dihexadec-9-enoyl, n-C16:1) + Diphosphate in the cytosol. 2-acyl-glycerophospho-glycerol acyltransferase (n-C16:1), encoded by WP_050613722.1.
- 2-octadecanoyl-sn-glycerol 3-phosphate + H2O => Glycerol 3-phosphate + 2 H+ + Octadecanoate (n-C18:0) in the cytosol. Lysophospholipase L2 (2-acylglycerophosphotidate, n-C18:0) (EC 3.1.1.5), no gene assigned.
- 2-octadec-11-enoyl-sn-glycerol 3-phosphate + H2O => Glycerol 3-phosphate + 2 H+ + Octadecenoate (n-C18:1) in the cytosol. Lysophospholipase L2 (2-acylglycerophosphotidate, n-C18:1), no gene assigned.
- 2-Acyl-sn-glycero-3-phosphoglycerol (n-C18:1) + ATP + Octadecenoate (n-C18:1) => AMP + Phosphatidylglycerol (dioctadec-11-enoyl, n-C18:1) + Diphosphate in the cytosol. 2-acyl-glycerophospho-glycerol acyltransferase (n-C18:1), encoded by WP_050613722.1.
- 2-Acyl-sn-glycero-3-phosphoethanolamine (n-C12:0) + H2O => Dodecanoate (n-C12:0) + Sn-Glycero-3-phosphoethanolamine + H+ in the cytosol. Lysophospholipase L2 (2-acylglycerophosphoethanolamine, n-C12:0), no gene assigned.
- Sn-Glycero-3-phosphoethanolamine + H2O => Ethanolamine + Glycerol 3-phosphate + H+ in the cytosol. Glycerophosphodiester phosphodiesterase (Glycerophosphoethanolamine) (EC 3.1.4.46), encoded by WP_050614547.1 or WP_050615482.1 or WP_050615704.1.
- 2-Acyl-sn-glycero-3-phosphoethanolamine (n-C16:0) + H2O => Sn-Glycero-3-phosphoethanolamine + H+ + Hexadecanoate (n-C16:0) in the cytosol. Lysophospholipase L2 (2-acylglycerophosphoethanolamine, n-C16:0) (EC 3.1.1.5), encoded by WP_050616128.1.
- 2-Acyl-sn-glycero-3-phosphoethanolamine (n-C18:0) + H2O => Sn-Glycero-3-phosphoethanolamine + H+ + Octadecanoate (n-C18:0) in the cytosol. Lysophospholipase L2 (2-acylglycerophosphoethanolamine, n-C18:0) (EC 3.1.1.5), encoded by WP_050616128.1.
- 2-Acyl-sn-glycero-3-phosphoethanolamine (n-C18:1) + H2O => Sn-Glycero-3-phosphoethanolamine + H+ + Octadecenoate (n-C18:1) in the cytosol. Lysophospholipase L2 (2-acylglycerophosphoethanolamine, n-C18:1), no gene assigned.
- 2-Acyl-sn-glycero-3-phosphoglycerol (n-C16:1) + H2O => Glycerophosphoglycerol + H+ + Hexadecenoate (n-C16:1) in the cytosol. Lysophospholipase L2 (2-acylglycerophosphoglycerol, n-C16:1), no gene assigned.
- Glycerophosphoglycerol + H2O => Glycerol + Glycerol 3-phosphate + H+ in the cytosol. Glycerophosphodiester phosphodiesterase (Glycerophosphoglycerol) (EC 3.1.4.46), encoded by WP_050614547.1 or WP_050615482.1 or WP_050615704.1.
- 2-Acyl-sn-glycero-3-phosphoglycerol (n-C18:1) + H2O => Glycerophosphoglycerol + H+ + Octadecenoate (n-C18:1) in the cytosol. Lysophospholipase L2 (2-acylglycerophosphoglycerol, n-C18:1), no gene assigned.
- H2O + Phosphatidylglycerophosphate (ditetradecanoyl, n-C14:0) => Phosphatidylglycerol (ditetradecanoyl, n-C14:0) + Phosphate in the periplasm. Phosphatidylglycerol phosphate phosphatase (periplasm, n-C14:0), no gene assigned.
- H2O + Phosphatidylglycerol (ditetradecanoyl, n-C14:0) => 2-Acyl-sn-glycero-3-phosphoglycerol (n-C14:0) + H+ + Tetradecanoate (n-C14:0) in the periplasm. Phospholipase A1 (phosphatidylglycerol, n-C14:0) (periplasm), no gene assigned.
- H2O + Phosphatidylglycerol (ditetradecanoyl, n-C14:0) => 1-Acyl-sn-glycero-3-phosphoglycerol (n-C14:0) + H+ + Tetradecanoate (n-C14:0) in the periplasm. Phospholipase A2 (phosphatidylglycerol, n-C14:0) (periplasm), no gene assigned.
- 1-Acyl-sn-glycero-3-phosphoglycerol (n-C14:0) + H2O => Glycerophosphoglycerol + H+ + Tetradecanoate (n-C14:0) in the periplasm. Lysophospholipase L1 (2-acylglycerophosphoglycerol, n-C14:0) (periplasm), no gene assigned.
- H2O + Phosphatidylglycerophosphate (dihexadec-9-enoyl, n-C16:1) => Phosphatidylglycerol (dihexadec-9-enoyl, n-C16:1) + Phosphate in the periplasm. Phosphatidylglycerol phosphate phosphatase (periplasm, n-C16:1) (EC 3.1.3.27), no gene assigned.
- H2O + Phosphatidylglycerol (dihexadec-9-enoyl, n-C16:1) => 2-Acyl-sn-glycero-3-phosphoglycerol (n-C16:1) + H+ + Hexadecenoate (n-C16:1) in the periplasm. Phospholipase A1 (phosphatidylglycerol, n-C16:1) (periplasm), no gene assigned.
- H2O + Phosphatidylglycerophosphate (dioctadec-11-enoyl, n-C18:1) => Phosphatidylglycerol (dioctadec-11-enoyl, n-C18:1) + Phosphate in the periplasm. Phosphatidylglycerol phosphate phosphatase (periplasm, n-C18:1) (EC 3.1.3.27), no gene assigned.
- H2O + Phosphatidylglycerol (dioctadec-11-enoyl, n-C18:1) => 2-Acyl-sn-glycero-3-phosphoglycerol (n-C18:1) + H+ + Octadecenoate (n-C18:1) in the periplasm. Phospholipase A1 (phosphatidylglycerol, n-C18:1) (periplasm), no gene assigned.
- H2O + 1,2-didodecanoyl-sn-glycerol 3-phosphate => 2-dodecanoyl-sn-glycerol 3-phosphate + Dodecanoate (n-C12:0) in the periplasm. Phospholipase A1 (phosphatidate, n-C12:0) (periplasm) (EC 3.1.1.32), no gene assigned.
- H2O + 1,2-ditetradecanoyl-sn-glycerol 3-phosphate => 2-tetradecanoyl-sn-glycerol 3-phosphate + Tetradecanoate (n-C14:0) in the periplasm. Phospholipase A1 (phosphatidate, n-C14:0) (periplasm) (EC 3.1.1.32), no gene assigned.
- H2O + 1,2-ditetradec-7-enoyl-sn-glycerol 3-phosphate => 2-tetradec-7-enoyl-sn-glycerol 3-phosphate + Tetradecenoate (n-C14:1) in the periplasm. Phospholipase A1 (phosphatidate, n-C14:1) (periplasm) (EC 3.1.1.32), no gene assigned.
- H2O + 1,2-dihexadecanoyl-sn-glycerol 3-phosphate => 2-hexadecanoyl-sn-glycerol 3-phosphate + Hexadecanoate (n-C16:0) in the periplasm. Phospholipase A1 (phosphatidate, n-C16:0) (periplasm) (EC 3.1.1.32), no gene assigned.
- H2O + 1,2-dihexadec-9-enoyl-sn-glycerol 3-phosphate => 2-hexadec-9-enoyl-sn-glycerol 3-phosphate + Hexadecenoate (n-C16:1) in the periplasm. Phospholipase A1 (phosphatidate, n-C16:1) (periplasm), no gene assigned.
- H2O + 1,2-dioctadecanoyl-sn-glycerol 3-phosphate => 2-octadecanoyl-sn-glycerol 3-phosphate + Octadecanoate (n-C18:0) in the periplasm. Phospholipase A1 (phosphatidate, n-C18:0) (periplasm) (EC 3.1.1.32), no gene assigned.
- H2O + 1,2-dioctadec-11-enoyl-sn-glycerol 3-phosphate => 2-octadec-11-enoyl-sn-glycerol 3-phosphate + Octadecenoate (n-C18:1) in the periplasm. Phospholipase A1 (phosphatidate, n-C18:1) (periplasm), no gene assigned.
- H2O + Phosphatidylethanolamine (didodecanoyl, n-C12:0) => 2-Acyl-sn-glycero-3-phosphoethanolamine (n-C12:0) + Dodecanoate (n-C12:0) + H+ in the periplasm. Phospholipase A1 (phosphatidylethanolamine, n-C12:0) (periplasm), no gene assigned.
- H2O + Phosphatidylethanolamine (ditetradecanoyl, n-C14:0) => 2-Acyl-sn-glycero-3-phosphoethanolamine (n-C14:0) + H+ + Tetradecanoate (n-C14:0) in the periplasm. Phospholipase A1 (phosphatidylethanolamine, n-C14:0) (periplasm), no gene assigned.
- H2O + Phosphatidylethanolamine (ditetradec-7-enoyl, n-C14:1) => 2-Acyl-sn-glycero-3-phosphoethanolamine (n-C14:1) + H+ + Tetradecenoate (n-C14:1) in the periplasm. Phospholipase A1 (phosphatidylethanolamine, n-C14:1) (periplasm), no gene assigned.
- H2O + Phosphatidylethanolamine (dihexadecanoyl, n-C16:0) => 2-Acyl-sn-glycero-3-phosphoethanolamine (n-C16:0) + H+ + Hexadecanoate (n-C16:0) in the periplasm. Phospholipase A1 (phosphatidylethanolamine, n-C16:0) (periplasm) (EC 3.1.1.32), no gene assigned.
- H2O + Phosphatidylethanolamine (dihexadec-9enoyl, n-C16:1) => 2-Acyl-sn-glycero-3-phosphoethanolamine (n-C16:1) + H+ + Hexadecenoate (n-C16:1) in the periplasm. Phospholipase A1 (phosphatidylethanolamine, n-C16:1) (periplasm), no gene assigned.
- H2O + Phosphatidylethanolamine (dioctadecanoyl, n-C18:0) => 2-Acyl-sn-glycero-3-phosphoethanolamine (n-C18:0) + H+ + Octadecanoate (n-C18:0) in the periplasm. Phospholipase A1 (phosphatidylethanolamine, n-C18:0) (periplasm) (EC 3.1.1.32), no gene assigned.
- H2O + Phosphatidylethanolamine (dioctadec-11-enoyl, n-C18:1) => 2-Acyl-sn-glycero-3-phosphoethanolamine (n-C18:1) + H+ + Octadecenoate (n-C18:1) in the periplasm. Phospholipase A1 (phosphatidylethanolamine, n-C18:1) (periplasm), no gene assigned.
- H2O + Phosphatidylglycerol (ditetradec-7-enoyl, n-C14:1) => 2-Acyl-sn-glycero-3-phosphoglycerol (n-C14:1) + H+ + Tetradecenoate (n-C14:1) in the periplasm. Phospholipase A1 (phosphatidylglycerol, n-C14:1) (periplasm), no gene assigned.
- H2O + Phosphatidylglycerol (dihexadecanoyl, n-C16:0) => 2-Acyl-sn-glycero-3-phosphoglycerol (n-C16:0) + H+ + Hexadecanoate (n-C16:0) in the periplasm. Phospholipase A1 (phosphatidylglycerol, n-C16:0) (periplasm), no gene assigned.
- 5 H+ + 3 Nicotinamide adenine dinucleotide - reduced + Sulfite => 3 H2O + Hydrogen sulfide + 3 Nicotinamide adenine dinucleotide in the cytosol. Sulfite reductase, no gene assigned.

Genes: WP_050613722.1, WP_050614743.1, WP_050615316.1, WP_050615445.1, WP_050615980.1, WP_050614908.1, WP_050616809.1, WP_050616760.1, WP_050614201.1, WP_050614547.1, WP_050615482.1, WP_050615704.1, WP_050616128.1, WP_050615119.1, WP_050615848.1

Subsystem: Glycerophospholipid metabolism